Arginine and proline metabolism in an organism or community that the file does not name
Subsystem of CL_bin_12_pep (JianfengLiu1/Biohydrogen_GEMs_iMeta), a genome-scale metabolic model of an organism or community that the file does not name. It holds 17 reactions and 8 genes.
The model file names no subsystems; reactions are grouped by the subsystem or pathway that their identifiers have in BiGG, VMH, KEGG or MetaCyc, so a group may be only a fragment of its pathway.

1. 4-aminobutyrate transaminase (ABTA), EC 2.6.1.19
   4-Aminobutanoate + 2-Oxoglutarate → L-Glutamate + Succinic semialdehyde  (cytosol)
   Genes: CL_bin_12_GM001107
   Rhea 23352, 23353; KEGG R01648; MetaNetX MNXR95186

2. Glutamate 5-kinase (GLU5K), EC 2.7.2.11
   ATP + L-Glutamate → ADP + L-Glutamate 5-phosphate  (cytosol)
   Genes: CL_bin_12_GM000092
   Rhea 14877, 14878; KEGG R00239; MetaNetX MNXR100277

3. Glutamate-5-semialdehyde dehydrogenase (G5SD), EC 1.2.1.41
   L-Glutamate 5-phosphate + H+ + NADPH → L-Glutamate 5-semialdehyde + NADP+ + Phosphate  (cytosol)
   Genes: CL_bin_12_GM000091
   Rhea 19541, 19542; KEGG R03313; MetaNetX MNXR99896

4. L-glutamate 5-semialdehyde dehydratase (spontaneous) (G5SADs)
   L-Glutamate 5-semialdehyde → 1-Pyrroline-5-carboxylate + H2O + H+  (cytosol)
   Genes: none (spontaneous)
   Rhea 28234, 28235; KEGG R03314; MetaNetX MNXR99897

5. Pyrroline-5-carboxylate reductase (P5CR), EC 1.5.1.2
   1-Pyrroline-5-carboxylate + 2 H+ + NADPH → NADP+ + L-Proline  (cytosol)
   Genes: CL_bin_12_GM000090
   Rhea 14109, 14110; KEGG R01251; MetaNetX MNXR102302

6. Pyrroline-5-carboxylate reductase(nadh) (P5CRx), EC 1.5.1.2, 1.5.99.8
   1-Pyrroline-5-carboxylate + 2 H+ + NADH → NAD+ + L-Proline  (cytosol)
   Genes: CL_bin_12_GM000090
   Rhea 14105, 14106; KEGG R01248; MetaNetX MNXR102303

7. Acetylornithine transaminase (ACOTA), EC 2.6.1.11
   N2-Acetyl-L-ornithine + 2-Oxoglutarate ⇌ N-Acetyl-L-glutamate 5-semialdehyde + L-Glutamate  (cytosol)
   Rhea http://identifiers.org/rhea/18049,http://identifiers.org/rhea/18050,http://identifiers.org/rhea/18051,http://identifiers.org/rhea/18052

8. N-acetyl-g-glutamyl-phosphate reductase (AGPR), EC 1.2.1.38
   N-Acetyl-L-glutamate 5-semialdehyde + NADP+ + Phosphate ⇌ N-Acetyl-L-glutamyl 5-phosphate + H+ + NADPH  (cytosol)
   Rhea http://identifiers.org/rhea/21588,http://identifiers.org/rhea/21589,http://identifiers.org/rhea/21590,http://identifiers.org/rhea/21591

9. Succinate-semialdehyde dehydrogenase (NAD) (SSALx), EC 1.2.1.16, 1.2.1.24
   H2O + NAD+ + Succinic semialdehyde → 2 H+ + NADH + Succinate  (cytosol)
   Genes: CL_bin_12_GM000162
   Rhea 13217, 13218; KEGG R00713; MetaNetX MNXR104540

10. Succinate-semialdehyde dehydrogenase (NADP) (SSALy), EC 1.2.1.16, 1.2.1.79
   H2O + NADP+ + Succinic semialdehyde → 2 H+ + NADPH + Succinate  (cytosol)
   Genes: CL_bin_12_GM000162
   Rhea 13213, 13214; KEGG R00714; MetaNetX MNXR104541

11. Carbamoyl-phosphate synthase (glutamine-hydrolysing) (CBPS), EC 6.3.5.5
   2 ATP + L-Glutamine + H2O + Bicarbonate → 2 ADP + Carbamoyl phosphate + L-Glutamate + 2 H+ + Phosphate  (cytosol)
   Genes: CL_bin_12_GM000246 or (CL_bin_12_GM000245 and CL_bin_12_GM000246)
   Rhea 18633, 18634; KEGG R00575; MetaNetX MNXR96485

12. Ornithine carbamoyltransferase (OCBT), EC 2.1.3.3
   Carbamoyl phosphate + Ornithine ⇌ L-Citrulline + H+ + Phosphate  (cytosol)
   Genes: CL_bin_12_GM000510
   Rhea 19513, 19514; KEGG R01398; MetaNetX MNXR102137

13. Acetylglutamate kinase (ACGK), EC 2.7.2.8
   N-Acetyl-L-glutamate + ATP → N-Acetyl-L-glutamyl 5-phosphate + ADP  (cytosol)
   Rhea http://identifiers.org/rhea/14629,http://identifiers.org/rhea/14630,http://identifiers.org/rhea/14631,http://identifiers.org/rhea/14632

14. Argininosuccinate lyase (ARGSL), EC 4.3.2.1
   N(omega)-(L-Arginino)succinate ⇌ L-Arginine + Fumarate  (cytosol)
   Rhea http://identifiers.org/rhea/24020,http://identifiers.org/rhea/24021,http://identifiers.org/rhea/24022,http://identifiers.org/rhea/24023

15. L hydroxyproline reductase  NAD (HPROa), EC 1.5.1.12, 1.5.1.2
   L 1 Pyrroline 3 hydroxy 5 carboxylate + 2 H+ + NADH → Trans 4 Hydroxy L proline + NAD+  (cytosol)
   Genes: CL_bin_12_GM000090
   KEGG R03291; MetaNetX MNXR100698

16. L hydroxyproline reductase  NADP (HPROb), EC 1.5.1.12, 1.5.1.2
   L 1 Pyrroline 3 hydroxy 5 carboxylate + 2 H+ + NADPH ⇌ Trans 4 Hydroxy L proline + NADP+  (cytosol)
   Genes: CL_bin_12_GM000090
   KEGG R03293; MetaNetX MNXR100699

17. Trans-4-Hydroxy-L-proline:NAD+ 5-oxidoreductase Arginine and proline metabolism EC:1.5.1.2 (HPROx), EC 1.5.1.12
   Trans 4 Hydroxy L proline + NAD+ ⇌ L 1 Pyrroline 3 hydroxy 5 carboxylate + 2 H+ + NADH  (cytosol)
   Genes: CL_bin_12_GM000090
   KEGG R03291; MetaNetX MNXR100698

Genes: CL_bin_12_GM001107, CL_bin_12_GM000246, CL_bin_12_GM000245, CL_bin_12_GM000091, CL_bin_12_GM000092, CL_bin_12_GM000090, CL_bin_12_GM000510, CL_bin_12_GM000162